# Folate transport and metabolism - Haemophilus influenzae R2866 (nontypeable)
KEGG pathway hiz04981
Organism: Haemophilus influenzae R2866 (nontypeable) (Prokaryotes > Bacteria > other Gammaproteobacteria > Haemophilus)
The steps and any description are KEGG's general ones. This genome's genes are matched to them by orthology.
Class: Organismal Systems > Digestive system

## Genes
* ygfA (R2866_1534): Conserved hypothetical protein [K01934; EC 6.3.3.2]
* folA (R2866_1483): Dihydrofolate reductase (DHFR) [K00287; EC 1.5.1.3]
* glyA (R2866_1493): Serine hydroxymethyltransferase [K00600; EC 2.1.2.1]
* thyA (R2866_1478): Thymidylate synthetase [K00560; EC 2.1.1.45]
